657317.3 (emmamglass/PATHGENN): Glyoxylate and dicarboxylate metabolism
Organism: Agathobacter rectalis M104/1
8 reactions and 13 genes.
The model file names no subsystems; reactions are grouped by the subsystem or pathway that their identifiers have in BiGG, VMH, KEGG or MetaCyc, so a group may be only a fragment of its pathway.
Identifiers like ere:EUBREC_3080 are KEGG genes, often of other species, which seem to stand in for this genome's matching genes.

1. (R,R)-Tartrate Hydro-Lyase (Oxaloacetate-Forming) (rxn00245_c), EC 4.2.1.32
   Tartrate → Oxaloacetate + H2O  (cytosol)
   Genes: ere:EUBREC_3080 or ere:EUBREC_3081

2. Phosphoglycolate Phosphatase, Glyoxysomal (rxn35247_c), EC 3.1.3.18
   2-Phosphoglycolate + H2O → Glycolate + Phosphate  (cytosol)
   Genes: era:ERE_20170 or era:ERE_30400 or spq:SPAB_03413 or ere:EUBREC_0355

3. Glycolate dehydrogenase (NAD) (rxn34300_c), EC 1.1.1.26, 1.1.1.29, 1.1.99.14
   NAD + Glycolate ⇌ Glyoxalate + NADH + H+  (cytosol)
   Genes: era:ERE_25970

4. 2-Keto-4-Hydroxyglutaric Aldolase (rxn18964_c), EC 4.1.3.16, 4.1.3.42
   4-Hydroxy-2-oxoglutarate ⇌ Pyruvate + Glyoxalate  (cytosol)
   Genes: era:ERE_09610 or rgn:RGna_15170

5. 1,2-Ethanediol:Nad+ Oxidoreductase (rxn01305_c), EC 1.1.1.77
   1,2-Ethanediol + NAD ⇌ NADH + H+ + Glycolaldehyde  (cytosol)
   Genes: ert:EUR_21180

6. CAT (rxn31381_c), EC 1.11.1.21, 1.11.1.6
   2 H2O2 → 2 H2O + O2  (cytosol)
   Genes: rsa:RSal33209_0845

7. Formyltetrahydrofolate Hydrolase (rxn32194_c), EC 3.5.1.10
   H2O + 10-Formyltetrahydrofolate ⇌ Formate + H+ + Tetrahydrofolate  (cytosol)
   Genes: hje:HacjB3_04890

8. Nad+ Oxidoreductase (rxn33328_c), EC 1.17.1.9, 1.2.1.2
   NAD + Formate → NADH + CO2  (cytosol)
   Genes: mff:MFFC18_30690